One subsystem of 2014_05_05_model (marichards/methanococcus), a genome-scale metabolic model of Methanococcus maripaludis S2: 4 reactions and 4 genes.
The model file names no subsystems; reactions are grouped by the subsystem or pathway that their identifiers have in BiGG, VMH, KEGG or MetaCyc, so a group may be only a fragment of its pathway.

- H + CoA + ATP + Pimelate => PPi + AMP + Pimeloyl-CoA in the cytosol. 6-Carboxyhyxanoate:CoA ligase (AMP-forming) (EC 6.2.1.14), encoded by fig|267377.1.peg.1575.
- H + L-Alanine + Pimeloyl-CoA => CO2 + CoA + 8-Amino-7-oxononanoate in the cytosol. 6-Carboxyhexanoyl-CoA:L-alanine C-carboxyhexanoyltransferase (EC 2.3.1.47), encoded by fig|267377.1.peg.1574.
- S-Adenosyl-L-methionine + 8-Amino-7-oxononanoate <=> 7-8-Diaminononanoate + S-Adenosyl-4-methylthio-2-oxobutanoate in the cytosol. S-Adenosyl-L-methionine:8-amino-7-oxononanoate aminotransferase (EC 2.6.1.62), encoded by fig|267377.1.peg.865.
- CO2 + ATP + 7-8-Diaminononanoate => 3 H + Phosphate + ADP + Dethiobiotin in the cytosol. 7,8-Diaminononanoate:carbon-dioxide cyclo-ligase (EC 6.3.3.3), encoded by fig|267377.1.peg.1573.

Subsystem: Biotin metabolism